One subsystem of SRR9274718.asm1 (Gibbons-Lab/2021_microbiome_course_data), a genome-scale metabolic model of an organism or community that the file does not name: 3 reactions and 2 genes.
The model file names no subsystems; reactions are grouped by the subsystem or pathway that their identifiers have in BiGG, VMH, KEGG or MetaCyc, so a group may be only a fragment of its pathway.

reaction | equation | compartment | EC | gene rule | PMID
UDP-N-acetylglucosamine diphosphorylase | N-Acetyl-D-glucosamine 1-phosphate + UTP + H+ => Diphosphate + UDP-N-acetyl-D-glucosamine | cytosol | - | k141_29_69 | -
UDP-N-acetylglucosamine 1-carboxyvinyltransferase | Phosphoenolpyruvate + UDP-N-acetyl-D-glucosamine => Phosphate + UDP-N-acetyl-3-O-(1-carboxyvinyl)-D-glucosamine | cytosol | - | k141_6_346 | -
UDP-N-acetylglucosamine-N-acetylmuramyl-(pentapeptide)pyrophosphoryl-undecaprenol N-acetylglucosamine transferase | Undecaprenyl-diphospho-N-acetylmuramoyl-L-alanyl-gamma-D-glutamyl-L-lysyl-D-alanyl-D-alanine + UDP-N-acetyl-D-glucosamine <=> Undecaprenyl-diphospho-N-acetylmuramoyl-(N-acetylglucosamine)-L-alanyl-gamma-D-glutamyl-L-lysyl-D-alanyl-D-alanine + UDP + H+ | cytosol | - | - | -

Genes: k141_6_346, k141_29_69

Subsystem: Cell Wall/Membrane/Envelope Metabolism